Terpenoid backbone biosynthesis in an organism or community that the file does not name
Subsystem of Flavobacterium_sp_S21_bc17_testmultiplegenomes (TheMEMOLab/SalmonMicrobialGenomeAtlas_SMGA), a genome-scale metabolic model of an organism or community that the file does not name. It holds 7 reactions and 2 genes.

1. 1-deoxy-D-xylulose 5-phosphate synthase, EC 2.2.1.7
   Glyceraldehyde 3-phosphate + proton + Pyruvate → Carbon dioxide + 1-deoxy-D-xylulose 5-phosphate  (cytosol)
   Genes: Flavobacterium_sp._S21_bc17__testmultiplegenomes.RAST.CDS.3364

2. geranylgeranyltransferase
   2 2-trans,6-trans,10-trans-geranylgeranyl diphosphate(3-) ⇌ Prephytoene diphosphate + Diphosphate  (cytosol)
   Genes: Flavobacterium_sp._S21_bc17__testmultiplegenomes.RAST.CDS.733

3. geranylgeranyltransferase
   Prephytoene diphosphate ⇌ Phytoene + Diphosphate  (cytosol)
   Genes: Flavobacterium_sp._S21_bc17__testmultiplegenomes.RAST.CDS.733

4. geranylgeranyltransferase
   Prephytoene diphosphate ⇌ 15-cis-Phytoene + Diphosphate  (cytosol)
   Genes: Flavobacterium_sp._S21_bc17__testmultiplegenomes.RAST.CDS.733

5. di-trans,poly-cis-Decaprenyl-diphosphate:isopentenyl-diphosphate
   7 Isopentenyl diphosphate + trans,trans,cis-Geranylgeranyl diphosphate → 7 Diphosphate + Undecaprenyl diphosphate  (cytosol)

6. prenyl transferase
   Farnesyl diphosphate + 4 Isopentenyl diphosphate → all-trans-Heptaprenyl diphosphate + 4 Diphosphate  (cytosol)

7. all-trans-Heptaprenyltransferase
   all-trans-Heptaprenyl diphosphate + Isopentenyl diphosphate → all-trans-Octaprenyl diphosphate + Diphosphate  (cytosol)

Genes: Flavobacterium_sp._S21_bc17__testmultiplegenomes.RAST.CDS.3364, Flavobacterium_sp._S21_bc17__testmultiplegenomes.RAST.CDS.733